Citrate cycle (TCA cycle) in Aliivibrio salmonicida
Subsystem of Aliivibrio_salmonicida_A_A25_bc69_testmultiplegenomes (TheMEMOLab/SalmonMicrobialGenomeAtlas_SMGA), a genome-scale metabolic model of Aliivibrio salmonicida. It holds 11 reactions and 9 genes.
The model file names no subsystems; reactions are grouped by the subsystem or pathway that their identifiers have in BiGG, VMH, KEGG or MetaCyc, so a group may be only a fragment of its pathway.

1. S malate NAD plus oxidoreductase (R_rxn00248), EC 1.1.1.299, 1.1.1.37
   Nicotinamide adenine dinucleotide + L-Malate ⇌ H+ + Nicotinamide adenine dinucleotide - reduced + Oxaloacetate  (cytosol)
   Genes: Aliivibrio_salmonicida_A_A25_bc69__testmultiplegenomes.RAST.CDS.243

2. acetyl CoA oxaloacetate C acetyltransferase thioester hydrolysing (R_rxn00256), EC 2.3.3.1, 2.3.3.16, 2.3.3.3
   H2O + Acetyl-CoA + Oxaloacetate → H+ + Coenzyme A + Citrate  (cytosol)
   Genes: Aliivibrio_salmonicida_A_A25_bc69__testmultiplegenomes.RAST.CDS.829

3. citrate hydro lyase cis aconitate forming (R_rxn00974), EC 4.2.1.3, 4.2.1.4
   Citrate ⇌ H2O + Cis-Aconitate  (cytosol)
   Genes: Aliivibrio_salmonicida_A_A25_bc69__testmultiplegenomes.RAST.CDS.2445

4. isocitrate hydro lyase cis aconitate forming (R_rxn01388), EC 4.2.1.3
   Isocitrate ⇌ H2O + Cis-Aconitate  (cytosol)
   Genes: Aliivibrio_salmonicida_A_A25_bc69__testmultiplegenomes.RAST.CDS.2445

5. Succinate CoA ligase ADP forming (R_rxn00285), EC 6.2.1.5
   ATP + Coenzyme A + Succinate ⇌ ADP + Phosphate + Succinyl-CoA  (cytosol)
   Genes: Aliivibrio_salmonicida_A_A25_bc69__testmultiplegenomes.RAST.CDS.837 and Aliivibrio_salmonicida_A_A25_bc69__testmultiplegenomes.RAST.CDS.836

6. succinyl CoA enzyme N6 dihydrolipoyllysine S succinyltransferase (R_rxn01872), EC 2.3.1.61
   Succinyl-CoA + Dihydrolipoamide ⇌ Coenzyme A + S-Succinyldihydrolipoamide  (cytosol)
   Genes: Aliivibrio_salmonicida_A_A25_bc69__testmultiplegenomes.RAST.CDS.835

7. R03316 (R_rxn02376), EC 1.2.4.2
   3-Carboxy-1-hydroxypropyl-ThPP + Lipoamide ⇌ Thiamine diphosphate + S-Succinyldihydrolipoamide  (cytosol)
   Genes: Aliivibrio_salmonicida_A_A25_bc69__testmultiplegenomes.RAST.CDS.834

8. R00621 (R_rxn00441), EC 1.2.4.2
   H+ + Thiamine diphosphate + 2-Oxoglutarate → CO2 + 3-Carboxy-1-hydroxypropyl-ThPP  (cytosol)
   Genes: Aliivibrio_salmonicida_A_A25_bc69__testmultiplegenomes.RAST.CDS.834

9. S malate hydro lyase fumarate forming (R_rxn00799), EC 4.2.1.2
   L-Malate ⇌ H2O + Fumarate  (cytosol)
   Genes: Aliivibrio_salmonicida_A_A25_bc69__testmultiplegenomes.RAST.CDS.1588

10. Isocitrate NADP plus oxidoreductase (R_rxn01387), EC 1.1.1.42
   Nicotinamide adenine dinucleotide phosphate + Isocitrate ⇌ H+ + Nicotinamide adenine dinucleotide phosphate - reduced + Oxalatosuccinate(3-)  (cytosol)
   Genes: Aliivibrio_salmonicida_A_A25_bc69__testmultiplegenomes.RAST.CDS.2052

11. oxalosuccinate carboxy lyase 2 oxoglutarate forming (R_rxn00199), EC 1.1.1.42, 4.1.1.-
   H+ + Oxalatosuccinate(3-) → CO2 + 2-Oxoglutarate  (cytosol)
   Genes: Aliivibrio_salmonicida_A_A25_bc69__testmultiplegenomes.RAST.CDS.2052